# Cardiolipin Biosynthesis CL(20:3(11Z,14Z,17Z)/18:1(9Z)/18:0/20:4(5Z,8Z,11Z,14Z)) (SMP0240742)

Organism: Homo sapiens
Category: Metabolite Pathway / Metabolic

## Summary
Cardiolipin (CL) is an important component of the inner mitochondrial membrane where it constitutes about 20% of the total lipid composition. It is essential for the optimal function of numerous enzymes that are involved in mitochondrial energy metabolism (Wikipedia). Cardiolipin biosynthesis occurs mainly in the mitochondria, but there also exists an alternative synthesis route for CDP-diacylglycerol that takes place in the endoplasmic reticulum. This second route may supplement this pathway. All membrane-localized enzymes are coloured dark green in the image. First, dihydroxyacetone phosphate (or glycerone phosphate) from glycolysis is used by the cytosolic enzyme glycerol-3-phosphate dehydrogenase [NAD(+)] to synthesize sn-glycerol 3-phosphate. Second, the mitochondrial outer membrane enzyme glycerol-3-phosphate acyltransferase esterifies an acyl-group to the sn-1 position of sn-glycerol 3-phosphate to form 1-acyl-sn-glycerol 3-phosphate (lysophosphatidic acid or LPA). Third, the enzyme 1-acyl-sn-glycerol-3-phosphate acyltransferase converts LPA into phosphatidic acid (PA or 1,2-diacyl-sn-glycerol 3-phosphate) by esterifying an acyl-group to the sn-2 position of the glycerol backbone. PA is then transferred to the inner mitochondrial membrane to continue cardiolipin synthesis. Fourth, magnesium-dependent phosphatidate cytidylyltransferase catalyzes the conversion of PA into CDP-diacylglycerol. Fifth, CDP-diacylglycerol--glycerol-3-phosphate 3-phosphatidyltransferase synthesizes phosphatidylglycerophosphate (PGP). Sixth, phosphatidylglycerophosphatase and protein-tyrosine phosphatase dephosphorylates PGP to form phosphatidylglycerol (PG). Last, cardiolipin synthase catalyzes the synthesis of cardiolipin by transferring a phosphatidyl group from a second CDP-diacylglycerol to PG. It requires a divalent metal cation cofactor.

## Proteins
Glycerol-3-phosphate dehydrogenase [NAD(+)], cytoplasmic (GPD1, P21695); 1-Acyl-sn-glycerol-3-phosphate acyltransferase epsilon (AGPAT5, Q9NUQ2); Phosphatidate cytidylyltransferase 2 (CDS2, O95674); CDP-diacylglycerol--glycerol-3-phosphate 3-phosphatidyltransferase, mitochondrial (PGS1, Q32NB8); Phosphatidylglycerophosphatase and protein-tyrosine phosphatase 1 (PTPMT1, Q8WUK0); Cardiolipin synthase (CRLS1, Q9UJA2); Glycerol-3-phosphate acyltransferase

## Genes in the diagram
GPAM

## Metabolites
CDP-DG(18:0/20:4(5Z,8Z,11Z,14Z)); Coenzyme A; Cytidine monophosphate; Cytidine triphosphate; Dihydroxyacetone phosphate; Eicosatrienoyl-CoA; Glycerol 3-phosphate; Hydrogen Ion; NAD; NADH; Oleoyl-CoA; PG(16:0/16:0); Phosphate; Pyrophosphate; Water

## Reactions among these elements
1. Dihydroxyacetone phosphate + NADH => Glycerol 3-phosphate + NAD; enzyme: Glycerol-3-phosphate dehydrogenase [NAD(+)], cytoplasmic (GPD1)

## References
PMID 16678169, PMID 21173190, PMID 22409430, PMID 18238778, PMID 16460752, PMID 24549054, PMID 7772607, PMID 14702039, PMID 17974005